Peptidoglycan biosynthesis in Bacteroidales bacterium M7 (metagenomic species pangenome msp_1144c)
Subsystem of Gut microbiome atlas model msp_1144c, a genome-scale metabolic model of Bacteroidales bacterium M7 (metagenomic species pangenome msp_1144c). It holds 8 reactions.
The model file names no subsystems; reactions are grouped by the subsystem or pathway that their identifiers have in BiGG, VMH, KEGG or MetaCyc, so a group may be only a fragment of its pathway.

1. UDP-N-acetylmuramoyl-L-alanyl-D-glutamyl-L-lysine:alanyl-D-alanine (rxn03140), EC 6.3.2.10
   ATP + Ala-Ala + UDP-N-acetylmuramoyl-L-alanyl-D-glutamyl-L-lysine → ADP + Phosphate + H+ + UDP-N-acetylmuramoyl-L-alanyl-D-glutamyl-L-lysyl-D-alanyl-D-alanine  (cytosol)

2. UDP-N-acetylmuramoyl-L-alanyl-D-glutamyl-L-lysine:alanyl-D-alanine (rxn03141), EC 6.3.2.10
   ATP + Ala-Ala + UDP-N-acetylmuramoyl-L-alanyl-gamma-D-glutamyl-L-lysine → ADP + Phosphate + H+ + UDPMurAc(oyl-L-Ala-D-gamma-Glu-L-Lys-D-Ala-D-Ala)  (cytosol)

3. UDPMurAc(oyl-L-Ala-D-gamma-Glu-L-Lys-D-Ala-D-Ala):undecaprenyl- (rxn03903), EC 2.7.8.13
   Undecaprenylphosphate + UDPMurAc(oyl-L-Ala-D-gamma-Glu-L-Lys-D-Ala-D-Ala) ⇌ UMP + MurAc(oyl-L-Ala-D-gamma-Glu-L-Lys-D-Ala-D-Ala)-diphospho- undecaprenol  (cytosol)

4. UDPMurAc(oyl-L-Ala-D-gamma-Glu-L-Lys-D-Ala-D-Ala):undecaprenyl- (rxn03904), EC 2.7.8.13
   Undecaprenylphosphate + UDP-N-acetylmuramoyl-L-alanyl-D-glutamyl-6-carboxy-L-lysyl-D-alanyl- D-alanine ⇌ UMP + Undecaprenyl-diphospho-N-acetylmuramoyl-L-alanyl-D-glutamyl-meso-2-6-diaminopimeloyl-D-alanyl-D-alanine  (cytosol)

5. UDP-N-acetylglucosamine-N-acetylmuramyl-(pentapeptide)pyrophosphoryl-undecaprenol N-acetylglucosamine transferase (rxn03408), EC 2.4.1.227
   UDP-N-acetylglucosamine + Undecaprenyl-diphospho-N-acetylmuramoyl-L-alanyl-D-glutamyl-meso-2-6-diaminopimeloyl-D-alanyl-D-alanine ⇌ UDP + Undecaprenyl-diphospho-N-acetylmuramoyl--N-acetylglucosamine-L-ala-D-glu-meso-2-6-diaminopimeloyl-D-ala-D-ala  (cytosol)

6. UDP-N-acetylglucosamine-N-acetylmuramyl-(pentapeptide)pyrophosphoryl-undecaprenol N-acetylglucosamine transferase (rxn03933), EC 2.4.1.227
   UDP-N-acetylglucosamine + MurAc(oyl-L-Ala-D-gamma-Glu-L-Lys-D-Ala-D-Ala)-diphospho- undecaprenol ⇌ UDP + Undecaprenyl-diphospho-N-acetylmuramoyl-(N-acetylglucosamine)-L-alanyl-gamma-D-glutamyl-L-lysyl-D-alanyl-D-alanine  (cytosol)

7. Undecaprenyl-diphospho-N-acetylmuramoyl-(N-acetylglucosamine)- (rxn03407), EC 6.3.1.2
   ATP + NH3 + Undecaprenyl-diphospho-N-acetylmuramoyl-(N-acetylglucosamine)-L-alanyl-gamma-D-glutamyl-L-lysyl-D-alanyl-D-alanine → ADP + Phosphate + H+ + Undecaprenyl-diphospho-N-acetylmuramoyl-(N-acetylglucosamine)-L-alanyl-D-isoglutaminyl-L-lysyl-D-alanyl-D-alanine  (cytosol)

8. Undecaprenyl-diphosphate phosphohydrolase (rxn03901), EC 3.6.1.27
   H2O + Bactoprenyl diphosphate → Phosphate + H+ + Undecaprenylphosphate  (cytosol)